Peptidoglycan Metabolism in Limosilactobacillus reuteri
Subsystem of Lreu_mlc3 (Lactobacillus_reuteri_MM41A_GEM), a genome-scale metabolic model of Limosilactobacillus reuteri. It holds 6 reactions and 4 genes.
The model file names no subsystems; reactions are grouped by the subsystem or pathway that their identifiers have in BiGG, VMH, KEGG or MetaCyc, so a group may be only a fragment of its pathway.

1. UDP N acetylmuramoyl L alanyl D glutamate lysine synthetase alpha glutamate, EC 6.3.2.7
   ATP + L-Lysine + UDP-N-acetylmuramoyl-L-alanyl-D-glutamate -> ADP + 2 H+ + Phosphate + UDP-N-acetylmuramoyl-L-alanyl-D-glutamyl-L-lysine  (cytosol)
   Genes: ECM_RS0101320

2. UDP N acetylmuramoyl L alanyl D glutamyl L lysyl D alanyl D alanine synthetase alpha glutamate, EC 6.3.2.10, 6.3.2.4
   D-Alanyl-D-alanine + ATP + UDP-N-acetylmuramoyl-L-alanyl-D-glutamyl-L-lysine -> ADP + Phosphate + UDP-N-acetylmuramoyl-L-alanyl-D-glutamyl-L-lysyl-D-alanyl-D-alanine  (cytosol)
   Genes: ECM_RS0107490

3. Phospho N acetylmuramoyl pentapeptide transferase alpha glutamate, EC 2.7.8.13
   UDP-N-acetylmuramoyl-L-alanyl-D-glutamyl-L-lysyl-D-alanyl-D-alanine + Undecaprenyl phosphate -> Undecaprenyl-diphospho-N-acetylmuramoyl-L-alanyl-D-glutamyl-L-lysyl-D-alanyl-D-alanine + UMP  (cytosol)
   Genes: ECM_RS0109660

4. UDP N acetylglucosamine N acetylmuramyl pentapeptide pyrophosphoryl undecaprenol N acetylglucosamine transferase, EC 2.4.1.227
   Undecaprenyl-diphospho-N-acetylmuramoyl-L-alanyl-D-glutamyl-L-lysyl-D-alanyl-D-alanine + UDP-N-acetyl-D-glucosamine -> H+ + Undecaprenyl-diphospho-N-acetylmuramoyl-(N-acetylglucosamine)-L-alanyl-D-glutamyl-L-lysyl-D-alanyl-D-alanine + UDP  (cytosol)
   Genes: ECM_RS0109650

5. UDP-N-acetylmuramoyl-L-alanyl-D-glutamyl-L-lysyl-D-alanyl-D-alanine synthetase (gamma-glutamate), EC 6.3.2.10
   D-Alanyl-D-alanine + ATP + UDP-N-acetylmuramoyl-L-alanyl-gamma-D-glutamyl-L-lysine -> ADP + H+ + Phosphate + UDP-N-acetylmuramoyl-L-alanyl-gamma-D-glutamyl-L-lysyl-D-alanyl-D-alanine  (cytosol)
   Genes: ECM_RS0107490

6. UDP N acetylmuramoyl L alanyl D glutamyl meso 2 6 diaminopimeloyl D alanyl D lactate synthetase
   D Alanyl D lactate [default] + ATP [cytosol] + UDP-N-acetylmuramoyl-L-alanyl-D-gamma-glutamyl-meso-2,6-diaminopimelate [cytosol] -> ADP [cytosol] + H+ [cytosol] + Phosphate [cytosol] + UDP N acetylmuramoyl L alanyl D glutamyl meso 2 6 diaminopimeloyl D alanyl D lactate [default]
   Genes: ECM_RS0107490